One subsystem of KBase model GCF_000196675.1, a genome-scale metabolic model of Pseudonocardia benzenivorans CB1190: 18 reactions and 35 genes.
The model file names no subsystems; reactions are grouped by the subsystem or pathway that their identifiers have in BiGG, VMH, KEGG or MetaCyc, so a group may be only a fragment of its pathway.

1. Succinate-semialdehyde:NADP+ oxidoreductase, EC 1.2.1.16, 1.2.1.79
   H2O + NADP + 4-Oxobutanoate → NADPH + Succinate + 2 H+  (cytosol)
   Genes: PSED_RS05780 and PSED_RS16725 and PSED_RS32125

2. L-Alanine:glyoxylate aminotransferase, EC 2.6.1.44
   L-Alanine + Glyoxalate ⇌ Pyruvate + Glycine  (cytosol)
   Genes: PSED_RS08945

3. L-Alanine:NAD+ oxidoreductase (deaminating), EC 1.4.1.1
   H2O + NAD + L-Alanine ⇌ NADH + NH3 + Pyruvate + H+  (cytosol)
   Genes: PSED_RS25905

4. (S)-1-pyrroline-5-carboxylate:NAD+ oxidoreductase, EC 1.5.1.12
   2 H2O + NAD + 1-Pyrroline-5-carboxylate ⇌ NADH + L-Glutamate + H+  (cytosol)
   Genes: PSED_RS25770

5. L-glutamine:D-fructose-6-phosphate isomerase (deaminating), EC 2.6.1.16
   L-Glutamine + D-fructose-6-phosphate ⇌ L-Glutamate + D-Glucosamine phosphate  (cytosol)
   Genes: PSED_RS25480

6. L-Glutamate:NAD+ oxidoreductase (deaminating), EC 1.4.1.2, 1.4.1.3, 1.4.1.4
   H2O + NAD + L-Glutamate ⇌ NADH + NH3 + 2-Oxoglutarate + H+  (cytosol)
   Genes: PSED_RS23980 and PSED_RS29885

7. L-Glutamate:NADP+ oxidoreductase (deaminating), EC 1.4.1.3, 1.4.1.4
   H2O + NADP + L-Glutamate ⇌ NADPH + NH3 + 2-Oxoglutarate + H+  (cytosol)
   Genes: PSED_RS11540

8. L-Aspartate:2-oxoglutarate aminotransferase, EC 2.6.1.1
   2-Oxoglutarate + L-Aspartate ⇌ L-Glutamate + Oxaloacetate  (cytosol)
   Genes: PSED_RS30775 and PSED_RS27215 and PSED_RS17780 and PSED_RS02405 and PSED_RS17790 and PSED_RS29955 and PSED_RS29195 and PSED_RS27250

9. L-Glutamate:ammonia ligase (ADP-forming), EC 6.3.1.2
   ATP + NH3 + L-Glutamate → ADP + Phosphate + L-Glutamine + H+  (cytosol)
   Genes: PSED_RS24535 and PSED_RS22845 and PSED_RS19825

10. L-aspartate:L-glutamine amido-ligase (AMP-forming), EC 6.3.5.4
   H2O + ATP + L-Aspartate + L-Glutamine → PPi + AMP + L-Glutamate + 2 H+ + L-Asparagine  (cytosol)
   Genes: PSED_RS09280 and PSED_RS22710 and PSED_RS09545

11. L-glutamate 1-carboxy-lyase (4-aminobutanoate-forming), EC 4.1.1.15
   L-Glutamate + H+ → CO2 + GABA  (cytosol)
   Genes: PSED_RS10290 and PSED_RS10170

12. L-Glutamate:NADP+ oxidoreductase (transaminating), EC 1.4.1.13
   NADP + 2 L-Glutamate ⇌ NADPH + 2-Oxoglutarate + L-Glutamine + H+  (cytosol)
   Genes: PSED_RS09820 and PSED_RS24530 and PSED_RS09815

13. L-Glutamine amidohydrolase, EC 3.5.1.2, 3.5.1.38, 6.3.5.4
   H2O + L-Glutamine → NH3 + L-Glutamate  (cytosol)
   Genes: PSED_RS18890

14. L-Asparagine amidohydrolase, EC 3.5.1.1, 3.5.1.38
   H2O + L-Asparagine → NH3 + L-Aspartate  (cytosol)
   Genes: PSED_RS03480

15. L-Aspartic acid:oxygen oxidoreductase (deaminating), EC 1.4.3.16, 1.4.3.2
   H2O + O2 + L-Aspartate → NH3 + H2O2 + Oxaloacetate  (cytosol)
   Genes: PSED_RS14240

16. L-Citrulline:L-aspartate ligase (AMP-forming), EC 6.3.4.5
   ATP + L-Aspartate + Citrulline ⇌ PPi + AMP + 2 H+ + L-Argininosuccinate  (cytosol)
   Genes: PSED_RS19135

17. 2-(Nomega-L-arginino)succinate arginine-lyase (fumarate-forming), EC 4.3.2.1
   L-Argininosuccinate ⇌ L-Arginine + Fumarate  (cytosol)
   Genes: PSED_RS19130 and PSED_RS08135

18. Succinate-semialdehyde:NAD+ oxidoreductase, EC 1.2.1.16, 1.2.1.24
   H2O + NAD + 4-Oxobutanoate → NADH + Succinate + 2 H+  (cytosol)
   Genes: PSED_RS32125

Subsystem: Alanine, aspartate and glutamate metabolism